L-lysine degradation X in an organism or community that the file does not name
Subsystem of ccme_p (ZOROLOLO/Chroococcidiopsis_GEM), a genome-scale metabolic model of an organism or community that the file does not name. It holds 7 reactions and 7 genes.

1. 3-aminopropanal:NAD+ oxidoreductase (rxn00653_c0), EC 1.2.1.3
   2 H+ + NADH + beta-Alanine ⇌ H2O + NAD + 3-Aminopropanal  (cytosol)
   Genes: NZ_CP083761_1_1101 or NZ_CP083761_1_3811 or NZ_CP083761_1_3982 or NZ_CP083761_1_4588 or NZ_CP083761_1_847

2. putrescine:2-oxoglutarate aminotransferase (rxn00856_c0), EC 2.6.1.82
   2-Oxoglutarate + Putrescine → L-Glutamate + 4-Aminobutanal  (cytosol)
   Genes: NZ_CP083761_1_2550 or NZ_CP083761_1_500

3. 5-Aminopentanoate:2-oxoglutarate aminotransferase (rxn01631_c0), EC 2.6.1.48
   2-Oxoglutarate + 5-Aminopentanoate ⇌ L-Glutamate + 5-Oxopentanoate  (cytosol)
   Genes: NZ_CP083761_1_2550 or NZ_CP083761_1_500

4. glutarate-semialdehyde:NAD+ oxidoreductase (rxn01729_c0), EC 1.2.1.20
   H2O + NAD + 5-Oxopentanoate ⇌ 2 H+ + NADH + Glutarate  (cytosol)
   Genes: NZ_CP083761_1_3811 or NZ_CP083761_1_3982 or NZ_CP083761_1_4588 or NZ_CP083761_1_847

5. 4-aminobutanal:NAD+ 1-oxidoreductase (rxn01851_c0), EC 1.2.1.3
   H2O + NAD + 4-Aminobutanal → 2 H+ + NADH + GABA  (cytosol)
   Genes: NZ_CP083761_1_1101 or NZ_CP083761_1_3811 or NZ_CP083761_1_3982 or NZ_CP083761_1_4588 or NZ_CP083761_1_847

6. rxn05118 (rxn05118_c0), EC 2.6.1.82
   4-Aminobutanal ⇌ H2O + 1-Pyrroline  (cytosol)
   Genes: NZ_CP083761_1_2550 or NZ_CP083761_1_500

7. 1-pyrroline dehydrogenase (rxn13788_c0), EC 1.2.1.19
   2 H2O + NAD + 1-Pyrroline → 2 H+ + NADH + GABA  (cytosol)
   Genes: NZ_CP083761_1_3811 or NZ_CP083761_1_3982 or NZ_CP083761_1_847